One subsystem of iJO1366_updated_v1 (auz107/DS_Lab), a genome-scale metabolic model of Escherichia coli str. K-12 substr. MG1655: 9 reactions and 12 genes.

- L-Alanine <-> D-Alanine in the cytoplasm. alanine racemase (EC 5.1.1.1), encoded by dadX or alr.
- D-Alanine + FAD + H2O -> FADH2 + Ammonium + Pyruvate in the cytoplasm. D-Amino acid dehydrogenase (EC 1.4.99.1), encoded by dadA.
- 2-Oxoglutarate + L-Alanine <-> L-Glutamate + Pyruvate in the cytoplasm. L-alanine transaminase (EC 2.6.1.2), encoded by alaA or alaC.
- 2-Oxoglutarate + L-Aspartate <-> L-Glutamate + Oxaloacetate in the cytoplasm. aspartate transaminase (EC 2.6.1.1), encoded by aspC.
- L-Asparagine + H2O -> L-Aspartate + Ammonium in the periplasm. L-asparaginase (EC 3.5.1.1), encoded by ansB.
- L-Asparagine + H2O -> L-Aspartate + Ammonium in the cytoplasm. L-asparaginase (EC 3.5.1.1), encoded by ansA or iaaA.
- L-Aspartate + ATP + L-Glutamine + H2O -> AMP + L-Asparagine + L-Glutamate + H+ + Diphosphate in the cytoplasm. asparagine synthase (glutamine-hydrolysing) (EC 6.3.5.4), encoded by asnB.
- L-Aspartate + ATP + Ammonium -> AMP + L-Asparagine + H+ + Diphosphate in the cytoplasm. asparagine synthetase (EC 6.3.1.1), encoded by asnA.
- L-Aspartate -> Fumarate + Ammonium in the cytoplasm. L-aspartase (EC 4.3.1.1), encoded by aspA.

Subsystem: Alanine and Aspartate Metabolism